. (ModelSEED/MicrobiomeNotebooks): Reactions with no subsystem (part 2 of 2)
Organism: Alistipes senegalensis JC50
284 reactions and 212 genes.

135. 13-methyl-3-oxo-tetra-decanoyl-ACP:NADP+ oxidoreductase, EC 1.1.1.0
   NADPH + H+ + 13-methyl-3-oxo-tetra-decanoyl-ACP ⇌ NADP + 13-methyl-3-hydroxy-tetra-decanoyl-ACP  (cytosol)
   Genes: DBJPFP_14765

136. ATP:L-selenomethione S-adenosyltransferase, EC 2.5.1.6
   H2O + ATP + Selenomethionine → Phosphate + PPi + H+ + Se-Adenosylselenomethionine  (cytosol)
   Genes: DBJPFP_10055

137. 8-methyl-3-oxo-nonanoyl-ACP:NADP+ oxidoreductase, EC 1.1.1.0
   NADPH + H+ + 8-methyl-3-oxo-nonanoyl-ACP ⇌ NADP + 8-methyl-3-hydroxy-nonanoyl-ACP  (cytosol)
   Genes: DBJPFP_14765

138. NAD kinase (dTTP), EC 2.7.1.23
   NAD + TTP → NADP + H+ + dTDP  (cytosol)
   Genes: DBJPFP_04460

139. methionyl aminopeptidase
   H2O + gly-pro-L → Glycine + L-Proline  (cytosol)
   Genes: DBJPFP_05575

140. FACOAL150(anteiso), EC 6.2.1.3
   ATP + CoA + fa4 → PPi + AMP + fa4coa  (cytosol)
   Genes: DBJPFP_01015 or DBJPFP_10615 or DBJPFP_15040

141. anteisopentadecanoyl-1-acylglycerol-3-phosphate O-acyltransferase, EC 2.3.1.51
   fa4coa + 1-anteisopentadecanoyl-sn-glycerol 3-phosphate → CoA + H+ + 1,2-dianteisopentadecanoyl-sn-glycerol 3-phosphate  (cytosol)
   Genes: DBJPFP_03150

142. anteisopentadecanoyl-phosphatidate cytidylyltransferase, EC 2.7.7.41
   CTP + 1,2-dianteisopentadecanoyl-sn-glycerol 3-phosphate → PPi + H+ + CDP-1,2-dianteisopentadecanoylglycerol  (cytosol)
   Genes: DBJPFP_02140

143. anteisopentadecanoyl-Diacylglycerol kinase, EC 2.7.1.107
   ATP + 1,2-Dianteisopentadecanoyl-sn-glycerol ⇌ ADP + 1,2-dianteisopentadecanoyl-sn-glycerol 3-phosphate  (cytosol)
   Genes: DBJPFP_03345

144. N-Acetyl-D-glucosamine(anhydrous)N-Acetylmuramyl-tetrapeptide beta -1,4-N-acetylglucosaminidase
   H2O + N-Acetyl-D-glucosamine(anhydrous)N-Acetylmuramyl-tetrapeptide ⇌ N-Acetyl-D-glucosamine + 1,6-anhydrous-N-Acetylmuramyl-tetrapeptide  (cytosol)
   Genes: DBJPFP_05225 or DBJPFP_15000

145. anhydrous-N-Acetylmuramyl-tetrapeptide amidase
   H2O + 1,6-anhydrous-N-Acetylmuramyl-tetrapeptide ⇌ L-alanine-D-glutamate-meso-2,6-diaminoheptanedioate-D-alanine + 1,6-anhydrous-N-Acetylmuramate  (cytosol)
   Genes: DBJPFP_10760

146. N-Acetyl-D-glucosamine(anhydrous)N-Acetylmuramyl-tetrapeptide amidase
   H2O + N-Acetyl-D-glucosamine(anhydrous)N-Acetylmuramyl-tetrapeptide ⇌ L-alanine-D-glutamate-meso-2,6-diaminoheptanedioate-D-alanine + N-Acetyl-D-glucosamine(anhydrous)N-Acetylmuramic acid  (cytosol)
   Genes: DBJPFP_10760

147. N-Acetyl-D-glucosamine(anhydrous)N-Acetylmuramyl-tripeptide amidase
   H2O + N-Acetyl-D-glucosamine(anhydrous)N-Acetylmuramyl-tripeptide ⇌ L-alanine-D-glutamate-meso-2,6-diaminoheptanedioate + N-Acetyl-D-glucosamine(anhydrous)N-Acetylmuramic acid  (cytosol)
   Genes: DBJPFP_10760

148. anhydrous-N-Acetylmuramyl-tripeptide amidase
   H2O + 1,6-anhydrous-N-Acetylmuramyl-tripeptide ⇌ L-alanine-D-glutamate-meso-2,6-diaminoheptanedioate + 1,6-anhydrous-N-Acetylmuramate  (cytosol)
   Genes: DBJPFP_10760

149. isopentadecanoyl-Diacylglycerol kinase, EC 2.7.1.107
   ATP + 1,2-Diisopentadecanoyl-sn-glycerol ⇌ ADP + 1,2-diisopentadecanoyl-sn-glycerol 3-phosphate  (cytosol)
   Genes: DBJPFP_03345

150. isopentadecanoyl-phosphatidate cytidylyltransferase, EC 2.7.7.41
   CTP + 1,2-diisopentadecanoyl-sn-glycerol 3-phosphate → PPi + H+ + CDP-1,2-diisopentadecanoylglycerol  (cytosol)
   Genes: DBJPFP_02140

151. 8-methyl-trans-dec-2-enoyl-ACP:NAD+ oxidoreductase (A-specific), EC 1.3.1.0
   NADH + H+ + 8-methyl-trans-dec-2-enoyl-ACP → NAD + 8-methyl-decanoyl-ACP  (cytosol)
   Genes: DBJPFP_03400

152. diacylglycerol kinase (n-C18:1), EC 2.7.1.107
   ATP + 1,2-Diacyl-sn-glycerol dioctadec-11-enoyl ⇌ ADP + 1,2-dioctadec-11-enoyl-sn-glycerol 3-phosphate  (cytosol)
   Genes: DBJPFP_03345

153. CDP-diacylglycerol synthetase (n-C18:1), EC 2.7.7.41
   CTP + 1,2-dioctadec-11-enoyl-sn-glycerol 3-phosphate → PPi + H+ + CDP-1,2-dioctadec-11-enoylglycerol  (cytosol)
   Genes: DBJPFP_02140

154. diacylglycerol kinase (n-C16:0), EC 2.7.1.107
   ATP + 1,2-Diacyl-sn-glycerol dihexadecanoyl → ADP + 1,2-dihexadecanoyl-sn-glycerol 3-phosphate  (cytosol)
   Genes: DBJPFP_03345

155. 14-methyl-trans-pentadec-2-enoyl-ACP:NAD+ oxidoreductase (A-specific), EC 1.3.1.0
   NADH + H+ + 14-methyl-trans-pentadec-2-enoyl-ACP → NAD + 14-methyl-pentadecanoyl-ACP  (cytosol)
   Genes: DBJPFP_03400

156. 4-methyl-3-oxo-pentanoyl-ACP:NADP+ oxidoreductase, EC 1.1.1.0
   NADPH + H+ + 4-methyl-3-oxo-pentanoyl-ACP ⇌ NADP + 4-methyl-3-hydroxy-pentanoyl-ACP  (cytosol)
   Genes: DBJPFP_14765

157. 13-methyl-trans-tetra-dec-2-enoyl-ACP:NAD+ oxidoreductase (A-specific), EC 1.3.1.0
   NADH + H+ + 13-methyl-trans-tetra-dec-2-enoyl-ACP → NAD + 13-methyl-tetra-decanoyl-ACP  (cytosol)
   Genes: DBJPFP_03400

158. 10-methyl-3-oxo-undecanoyl-ACP:NADP+ oxidoreductase, EC 1.1.1.0
   NADPH + H+ + 10-methyl-3-oxo-undecanoyl-ACP ⇌ NADP + 10-methyl-3-hydroxy-undecanoyl-ACP  (cytosol)
   Genes: DBJPFP_14765

159. 5-methyl-3-oxo-hexanoyl-ACP:NADP+ oxidoreductase, EC 1.1.1.0
   NADPH + H+ + 5-methyl-3-oxo-hexanoyl-ACP ⇌ NADP + 5-methyl-3-hydroxy-hexanoyl-ACP  (cytosol)
   Genes: DBJPFP_14765

160. 5-methyl-3-hydroxy-hexanoyl-ACP hydro-lyase, EC 4.2.1.0
   5-methyl-3-hydroxy-hexanoyl-ACP ⇌ H2O + 5-methyl-trans-hex-2-enoyl-ACP  (cytosol)
   Genes: DBJPFP_11625

161. 5-methyl-trans-hex-2-enoyl-ACP:NAD+ oxidoreductase (A-specific), EC 1.3.1.0
   NADH + H+ + 5-methyl-trans-hex-2-enoyl-ACP → NAD + 5-methyl-hexanoyl-ACP  (cytosol)
   Genes: DBJPFP_03400

162. 10-methyl-trans-undec-2-enoyl-ACP:NAD+ oxidoreductase (A-specific), EC 1.3.1.0
   NADH + H+ + 10-methyl-trans-undec-2-enoyl-ACP → NAD + 10-methyl-undecanoyl-ACP  (cytosol)
   Genes: DBJPFP_03400

163. 6-methyl-trans-hept-2-enoyl-ACP:NAD+ oxidoreductase (A-specific), EC 1.3.1.0
   NADH + H+ + 6-methyl-trans-hept-2-enoyl-ACP → NAD + 6-methyl-heptanoyl-ACP  (cytosol)
   Genes: DBJPFP_03400

164. guanylate kinase (GMP:dATP)
   H+ + dATP + GMP ⇌ GDP + dADP  (cytosol)
   Genes: DBJPFP_15990

165. 3-hydroxyacyl-[acyl-carrier-protein] dehydratase (n-C12:1), EC 4.2.1.61
   (R)-3-hydroxy-cis-dodec-5-enoyl-[acyl-carrier protein] ⇌ H2O + trans-3-cis-5-dodecenoyl-[acyl-carrier protein]  (cytosol)
   Genes: DBJPFP_11625

166. 7-methyl-3-oxo-octanoyl-ACP:NADP+ oxidoreductase, EC 1.1.1.0
   NADPH + H+ + 7-methyl-3-oxo-octanoyl-ACP ⇌ NADP + 7-methyl-3-hydroxy-octanoyl-ACP  (cytosol)
   Genes: DBJPFP_14765

167. 7-methyl-3-hydroxy-octanoyl-ACP hydro-lyase, EC 4.2.1.0
   7-methyl-3-hydroxy-octanoyl-ACP ⇌ H2O + 7-methyl-trans-oct-2-enoyl-ACP  (cytosol)
   Genes: DBJPFP_11625

168. 7-methyl-trans-oct-2-enoyl-ACP:NAD+ oxidoreductase (A-specific), EC 1.3.1.0
   NADH + H+ + 7-methyl-trans-oct-2-enoyl-ACP → NAD + 7-methyl-octanoyl-ACP  (cytosol)
   Genes: DBJPFP_03400

169. aldehyde dehydrogenase (aminoacetaldehyde, NAD)
   H2O + NAD + Aminoacetaldehyde → NADH + Glycine + 2 H+  (cytosol)
   Genes: DBJPFP_00855 or DBJPFP_15355

170. aminopeptidase, EC 3.4.13.18
   H2O + Ala-Leu → L-Alanine + L-Leucine  (cytosol)
   Genes: DBJPFP_05575

171. UDP-N-acetylmuramoyl-L-alanyl-D-gamma-glutamyl-meso-2,6-diaminopimelate-D-alanine L,D-carboxypeptidase
   H2O + UDP-N-acetylmuramoyl-L-alanyl-D-gamma-glutamyl-meso-2,6-diaminopimelate-D-alanine ⇌ D-Alanine + UDP-N-acetylmuramoyl-L-alanyl-D-gamma-glutamyl-meso-2-6-diaminopimelate  (cytosol)
   Genes: DBJPFP_07810

172. myristoyl-lipoteichoic acid synthesis (n=24), linked, glucose substituted, EC 2.4.1.52
   24 UDP-glucose + Myristoyllipoteichoic acid (n=24), linked, unsubstituted ⇌ 24 UDP + Myristoyllipoteichoic acid (n=24), linked, glucose substituted  (cytosol)
   Genes: DBJPFP_08000

173. FACOAL170(anteiso), EC 6.2.1.3
   ATP + CoA + fa12 → PPi + AMP + fa12coa  (cytosol)
   Genes: DBJPFP_01015 or DBJPFP_10615 or DBJPFP_15040

174. anteisoheptadecanoyl-1-acylglycerol-3-phosphate O-acyltransferase, EC 2.3.1.51
   fa12coa + 1-anteisoheptadecanoyl-sn-glycerol 3-phosphate → CoA + H+ + 1,2-dianteisoheptadecanoyl-sn-glycerol 3-phosphate  (cytosol)
   Genes: DBJPFP_03150

175. 14-methyl-3-oxo-pentadecanoyl-ACP:NADP+ oxidoreductase, EC 1.1.1.0
   NADPH + H+ + 14-methyl-3-oxo-pentadecanoyl-ACP ⇌ NADP + 14-methyl-3-hydroxy-pentadecanoyl-ACP  (cytosol)
   Genes: DBJPFP_14765

176. fumarate reductase, EC 1.3.99.1
   Fumarate + 2-Demethylmenaquinol 8 ⇌ Succinate + 2-Demethylmenaquinone 8  (cytosol)
   Genes: DBJPFP_03230 and DBJPFP_03225

177. fumarate reductase, EC 1.3.99.1
   Fumarate + Menaquinol 8 ⇌ Succinate + Menaquinone 8  (cytosol)
   Genes: DBJPFP_03230 and DBJPFP_03225

178. dihydroorotic acid (menaquinone-8), EC 1.3.3.1
   S-Dihydroorotate + Menaquinone 8 → Orotate + Menaquinol 8  (cytosol)
   Genes: DBJPFP_04140 or DBJPFP_02575

179. dTDP-6-deoxy-L-mannose:NADP+ 4-oxidoreductase, EC 1.1.1.133
   NADP + GDP-L-rhamnose ⇌ NADPH + H+ + GDP-4-oxo-L-rhamnose  (cytosol)
   Genes: DBJPFP_08160 or DBJPFP_14400

180. 6-methyl-3-oxo-octanoyl-ACP:NADP+ oxidoreductase, EC 1.1.1.0
   NADPH + H+ + 6-methyl-3-oxo-octanoyl-ACP ⇌ NADP + 6-methyl-3-hydroxy-octanoyl-ACP  (cytosol)
   Genes: DBJPFP_14765

181. aldehyde dehydrogenase (glyoxylate, NAD)
   H2O + NAD + Glyoxalate ⇌ NADH + 2 H+ + Oxalate  (cytosol)
   Genes: DBJPFP_00855 or DBJPFP_15355

182. 12-methyl-3-oxo-tetra-decanoyl-ACP:NADP+ oxidoreductase, EC 1.1.1.0
   NADPH + H+ + 12-methyl-3-oxo-tetra-decanoyl-ACP ⇌ NADP + 12-methyl-3-hydroxy-tetra-decanoyl-ACP  (cytosol)
   Genes: DBJPFP_14765

183. isohexadecanoyl-Diacylglycerol kinase, EC 2.7.1.107
   ATP + 1,2-Diisohexadecanoyl-sn-glycerol → ADP + 1,2-diisohexadecanoyl-sn-glycerol 3-phosphate  (cytosol)
   Genes: DBJPFP_03345

184. Lysophospholipase L2 (2-acylglycerophosphoglycerol, n-C14:1), EC 3.1.1.5
   H2O + 2-Acyl-sn-glycero-3-phosphoglycerol tetradec-7-enoyl → H+ + Glycerophosphoglycerol + tetradecenoate  (cytosol)
   Genes: DBJPFP_03920 or DBJPFP_03925

185. diacylglycerol kinase (n-C18:0), EC 2.7.1.107
   ATP + 1,2-Diacyl-sn-glycerol dioctadecanoyl → ADP + 1,2-dioctadecanoyl-sn-glycerol 3-phosphate  (cytosol)
   Genes: DBJPFP_03345

186. 14-methyl-3-oxo-hexa-decanoyl-ACP:NADP+ oxidoreductase, EC 1.1.1.0
   NADPH + H+ + 14-methyl-3-oxo-hexa-decanoyl-ACP ⇌ NADP + 14-methyl-3-hydroxy-hexa-decanoyl-ACP  (cytosol)
   Genes: DBJPFP_14765

187. 14-methyl-3-hydroxy-hexa-decanoyl-ACP hydro-lyase, EC 4.2.1.0
   14-methyl-3-hydroxy-hexa-decanoyl-ACP ⇌ H2O + 14-methyl-trans-hexa-dec-2-enoyl-ACP  (cytosol)
   Genes: DBJPFP_11625

188. 14-methyl-trans-hexa-dec-2-enoyl-ACP:NAD+ oxidoreductase (A-specific), EC 1.3.1.0
   NADH + H+ + 14-methyl-trans-hexa-dec-2-enoyl-ACP → NAD + 14-methyl-hexa-decanoyl-ACP  (cytosol)
   Genes: DBJPFP_03400

189. Adenosine 3',5'-bisphosphate 3'-phosphohydrolase, EC 3.1.3.7
   H2O + Adenosine 3-5-bisphosphate → Phosphate + AMP  (cytosol)
   Genes: DBJPFP_11225 or DBJPFP_06285

190. Poly(glycerol-phosphate) alpha-glucosyltransferase, EC 2.4.1.52
   45 UDP-glucose + Prenol-45n teichoic acid ⇌ 45 UDP + Prenol-45n teichoic acid-glucose substituted  (cytosol)
   Genes: DBJPFP_08000

191. 1-Deoxy-D-xylulose kinase, EC 2.7.1.-
   ATP + 1-Deoxy-D-xylulose → ADP + H+ + 1-deoxy-D-xylulose5-phosphate  (cytosol)
   Genes: DBJPFP_11665

192. 11-methyl-3-oxo-dodecanoyl-ACP:NADP+ oxidoreductase, EC 1.1.1.0
   NADPH + H+ + 11-methyl-3-oxo-dodecanoyl-ACP ⇌ NADP + 11-methyl-3-hydroxy-dodecanoyl-ACP  (cytosol)
   Genes: DBJPFP_14765

193. 11-methyl-3-hydroxy-dodecanoyl-ACP hydro-lyase, EC 4.2.1.0
   11-methyl-3-hydroxy-dodecanoyl-ACP ⇌ H2O + 11-methyl-trans-dodec-2-enoyl-ACP  (cytosol)
   Genes: DBJPFP_11625

194. 11-methyl-trans-dodec-2-enoyl-ACP:NAD+ oxidoreductase (A-specific), EC 1.3.1.0
   NADH + H+ + 11-methyl-trans-dodec-2-enoyl-ACP → NAD + 11-methyl-dodecanoyl-ACP  (cytosol)
   Genes: DBJPFP_03400

195. 15-methyl-3-oxo-hexa-decanoyl-ACP:NADP+ oxidoreductase, EC 1.1.1.0
   NADPH + H+ + 15-methyl-3-oxo-hexa-decanoyl-ACP ⇌ NADP + 15-methyl-3-hydroxy-hexa-decanoyl-ACP  (cytosol)
   Genes: DBJPFP_14765

196. 15-methyl-3-hydroxy-hexa-decanoyl-ACP hydro-lyase, EC 4.2.1.0
   15-methyl-3-hydroxy-hexa-decanoyl-ACP ⇌ H2O + 15-methyl-trans-hexa-dec-2-enoyl-ACP  (cytosol)
   Genes: DBJPFP_11625

197. 15-methyl-trans-hexa-dec-2-enoyl-ACP:NAD+ oxidoreductase (A-specific), EC 1.3.1.0
   NADH + H+ + 15-methyl-trans-hexa-dec-2-enoyl-ACP → NAD + 15-methyl-hexa-decanoyl-ACP  (cytosol)
   Genes: DBJPFP_03400

198. 1-octadec-7-enoyl-sn-glycerol 3-phosphate O-acyltransferase (n-C18:1), EC 2.3.1.51
   H+ + Octadecenoyl-ACP + 1-octadec-11-enoyl-sn-glycerol 3-phosphate → ACP + 1,2-dioctadec-11-enoyl-sn-glycerol 3-phosphate  (cytosol)
   Genes: DBJPFP_03150 or DBJPFP_13315

199. isoheptadecanoyl-Diacylglycerol kinase, EC 2.7.1.107
   ATP + 1,2-Diisoheptadecanoyl-sn-glycerol ⇌ ADP + 1,2-diisoheptadecanoyl-sn-glycerol 3-phosphate  (cytosol)
   Genes: DBJPFP_03345

200. isoheptadecanoyl-phosphatidate cytidylyltransferase, EC 2.7.7.41
   CTP + 1,2-diisoheptadecanoyl-sn-glycerol 3-phosphate → PPi + H+ + CDP-1,2-diisoheptadecanoylglycerol  (cytosol)
   Genes: DBJPFP_02140

201. 3-hydroxyacyl-[acyl-carrier-protein] dehydratase (n-C18:0), EC 4.2.1.61
   R-3-Hydroxyoctadecanoyl-acyl-carrierprotein- ⇌ H2O + trans-octadec-2-enoyl-[acyl-carrier protein]  (cytosol)
   Genes: DBJPFP_11625

202. enoyl-[acyl-carrier-protein] reductase (NADH) (n-C18:0), EC 1.3.1.9
   NADH + H+ + trans-octadec-2-enoyl-[acyl-carrier protein] ⇌ NAD + Octadecanoyl-ACP  (cytosol)
   Genes: DBJPFP_03400

203. 1-octadecanoyl-sn-glycerol 3-phosphate O-acyltransferase (n-C18:0), EC 2.3.1.51
   2 H+ + Octadecanoyl-ACP + 1-octadecanoyl-sn-glycerol 3-phosphate → ACP + 1,2-dioctadecanoyl-sn-glycerol 3-phosphate  (cytosol)
   Genes: DBJPFP_03150

204. 2-Acetolactate methylmutase, EC 5.4.99.3
   ALCTT ⇌ 2-Oxo-3-hydroxyisovalerate  (cytosol)
   Genes: DBJPFP_01375

205. 3-Oxooctodecanoyl-ACP:malonyl-[acyl-carrier-protein] C-acyltransferase (decarboxylating), EC 2.3.1.0
   hexadecanoyl-acp + Malonyl-acyl-carrierprotein- → CO2 + ACP + 3-Oxooctodecanoyl-ACP  (cytosol)
   Genes: DBJPFP_11015

206. 3-Hydroxyoctodecanoyl-ACP:NADP+ oxidoreductase, EC 1.1.1.0
   NADPH + H+ + 3-Oxooctodecanoyl-ACP ⇌ NADP + 3-Hydroxyoctodecanoyl-ACP  (cytosol)
   Genes: DBJPFP_14765 or DBJPFP_14765 or DBJPFP_02025 or DBJPFP_09540

207. trans-Octodec-2-enoyl-ACP hydro-lyase, EC 4.2.1.0
   3-Hydroxyoctodecanoyl-ACP ⇌ H2O + trans-Octodec-2-enoyl-ACP  (cytosol)
   Genes: DBJPFP_11625

208. trans-Octodec-2-enoyl-ACP:NAD+ oxidoreductase (A-specific), EC 1.3.1.0
   NADH + H+ + trans-Octodec-2-enoyl-ACP → NAD + Octodecanoyl-ACP  (cytosol)
   Genes: DBJPFP_03400

209. 9-methyl-3-oxo-decanoyl-ACP:NADP+ oxidoreductase, EC 1.1.1.0
   NADPH + H+ + 9-methyl-3-oxo-decanoyl-ACP ⇌ NADP + 9-methyl-3-hydroxy-decanoyl-ACP  (cytosol)
   Genes: DBJPFP_14765

210. DNA synthesis
   0.516638 dATP + 0.516638 dCTP + 0.516638 dGTP + 0.516638 TTP → DNA + 2.06655 PPi  (cytosol)
   Genes: DBJPFP_14650 and DBJPFP_02055 and DBJPFP_14815 and DBJPFP_09955 and DBJPFP_13360 and DBJPFP_08585 and DBJPFP_00005 and DBJPFP_07330 and (DBJPFP_01865 or DBJPFP_04795 or DBJPFP_10185) and DBJPFP_00795 and DBJPFP_01865 and DBJPFP_05990 and (DBJPFP_05915 or DBJPFP_12185) and DBJPFP_14865

211. Lysophospholipase L2 (2-acylglycerophosphoethanolamine, n-C14:1), EC 3.1.1.5
   H2O + 2-Acyl-sn-glycero-3-phosphoethanolamine tetradec-7-enoyl → H+ + Glycerophosphoethanolamine + tetradecenoate  (cytosol)
   Genes: DBJPFP_03920 or DBJPFP_03925

212. FACOAL140(ISO), EC 6.2.1.3
   ATP + CoA + fa1 → PPi + AMP + fa1coa  (cytosol)
   Genes: DBJPFP_01015 or DBJPFP_10615 or DBJPFP_15040

213. isotetradecanoyl-1-acylglycerol-3-phosphate O-acyltransferase, EC 2.3.1.51
   fa1coa + 1-isotetradecanoyl-sn-glycerol 3-phosphate → CoA + H+ + 1,2-diisotetradecanoyl-sn-glycerol 3-phosphate  (cytosol)
   Genes: DBJPFP_03150

214. isotetradecanoyl-phosphatidate cytidylyltransferase, EC 2.7.7.41
   CTP + 1,2-diisotetradecanoyl-sn-glycerol 3-phosphate → PPi + H+ + CDP-1,2-diisotetradecanoylglycerol  (cytosol)
   Genes: DBJPFP_02140

215. isotetradecanoyl-Diacylglycerol kinase, EC 2.7.1.107
   ATP + 1,2-Diisotetradecanoyl-sn-glycerol ⇌ ADP + 1,2-diisotetradecanoyl-sn-glycerol 3-phosphate  (cytosol)
   Genes: DBJPFP_03345

216. isotetradecanoyl-lipoteichoic acid synthesis (n=24), linked, glucose substituted, EC 2.4.1.52
   24 UDP-glucose + Isotetradecanoyllipoteichoic acid (n=24), linked, unsubstituted ⇌ 24 UDP + Isotetradecanoyllipoteichoic acid (n=24), linked, glucose substituted  (cytosol)
   Genes: DBJPFP_08000

217. 9-methyl-trans-dec-2-enoyl-ACP:NAD+ oxidoreductase (A-specific), EC 1.3.1.0
   NADH + H+ + 9-methyl-trans-dec-2-enoyl-ACP → NAD + 9-methyl-decanoyl-ACP  (cytosol)
   Genes: DBJPFP_03400

218. 4-methyl-trans-pent-2-enoyl-ACP:NAD+ oxidoreductase (A-specific), EC 1.3.1.0
   NADH + H+ + 4-methyl-trans-pent-2-enoyl-ACP → NAD + 4-methyl-pentanoyl-ACP  (cytosol)
   Genes: DBJPFP_03400

219. 12-methyl-trans-tridec-2-enoyl-ACP:NAD+ oxidoreductase (A-specific), EC 1.3.1.0
   NADH + H+ + 12-methyl-trans-tridec-2-enoyl-ACP → NAD + 12-methyl-tridecanoyl-ACP  (cytosol)
   Genes: DBJPFP_03400

220. Glycerone phosphate phosphohydrolase (alkaline optimum), EC 3.1.3.1, 3.1.3.2
   H2O + Glycerone-phosphate → Phosphate + Glycerone  (cytosol)
   Genes: DBJPFP_06930

221. FACOAL170(ISO), EC 6.2.1.3
   ATP + CoA + fa11 → PPi + AMP + fa11coa  (cytosol)
   Genes: DBJPFP_01015 or DBJPFP_10615 or DBJPFP_15040

222. isoheptadecanoyl-1-acylglycerol-3-phosphate O-acyltransferase, EC 2.3.1.51
   fa11coa + 1-isoheptadecanoyl-sn-glycerol 3-phosphate → CoA + H+ + 1,2-diisoheptadecanoyl-sn-glycerol 3-phosphate  (cytosol)
   Genes: DBJPFP_03150

223. Lysophospholipase L1 (2-acylglycerophosphoethanolamine, n-C18:0) (periplasm), EC 3.1.1.5
   H2O + H+ + L-2-Lysophosphatidylethanolamine → Glycerophosphoethanolamine + ocdca  (cytosol)
   Genes: DBJPFP_03920 or DBJPFP_03925

224. isohexadecanoyl-lipoteichoic acid synthesis (n=24), linked, glucose substituted, EC 2.4.1.52
   24 UDP-glucose + Isohexadecanoyllipoteichoic acid (n=24), linked, unsubstituted ⇌ 24 UDP + Isohexadecanoyllipoteichoic acid (n=24), linked, glucose substituted  (cytosol)
   Genes: DBJPFP_08000

225. FACOAL150(ISO), EC 6.2.1.3
   ATP + CoA + fa3 → PPi + AMP + fa3coa  (cytosol)
   Genes: DBJPFP_01015 or DBJPFP_10615 or DBJPFP_15040

226. isopentadecanoyl-1-acylglycerol-3-phosphate O-acyltransferase, EC 2.3.1.51
   fa3coa + 1-isopentadecanoyl-sn-glycerol 3-phosphate → CoA + H+ + 1,2-diisopentadecanoyl-sn-glycerol 3-phosphate  (cytosol)
   Genes: DBJPFP_03150

227. Dihydrolipoamide:NAD+ oxidoreductase, EC 1.8.1.4
   NAD + Dihydrolipoamide ⇌ NADH + H+ + Lipoamide  (cytosol)
   Genes: DBJPFP_16040

228. Lysophospholipase L2 (2-acylglycerophosphotidate, n-C14:1), EC 3.1.1.5
   H2O + 2-tetradec-7-enoyl-sn-glycerol 3-phosphate → 2 H+ + Glycerol-3-phosphate + tetradecenoate  (cytosol)
   Genes: DBJPFP_03920 or DBJPFP_03925

229. 3-(indol-3-yl)pyruvate:ferredoxin oxidoreductase (decarboxylating,CoA-indole-acetylating), EC 1.2.7.8
   CoA + Indolepyruvate + Oxidizedferredoxin ⇌ CO2 + S-2-(Indol-3-yl)acetyl-CoA + Reducedferredoxin  (cytosol)
   Genes: DBJPFP_09805 and DBJPFP_09800

230. diacylglycerol kinase (n-C12:0), EC 2.7.1.107
   ATP + 1,2-Diacyl-sn-glycerol didodecanoyl → ADP + 1,2-didodecanoyl-sn-glycerol 3-phosphate  (cytosol)
   Genes: DBJPFP_03345

231. 6-methyl-3-oxo-heptanoyl-ACP:NADP+ oxidoreductase, EC 1.1.1.0
   NADPH + H+ + 6-methyl-3-oxo-heptanoyl-ACP ⇌ NADP + 6-methyl-3-hydroxy-heptanoyl-ACP  (cytosol)
   Genes: DBJPFP_14765

232. 8-methyl-trans-non-2-enoyl-ACP:NAD+ oxidoreductase (A-specific), EC 1.3.1.0
   NADH + H+ + 8-methyl-trans-non-2-enoyl-ACP → NAD + 8-methyl-nonanoyl-ACP  (cytosol)
   Genes: DBJPFP_03400

233. Peptidoglycan subunit synthesis
   Undecaprenyl-diphospho-N-acetylmuramoyl--N-acetylglucosamine-L-ala-D-glu-meso-2-6-diaminopimeloyl-D-ala-D-ala + Peptidoglycan polymer (n-1 subunits) ⇌ Bactoprenyl diphosphate + Peptidoglycan polymer (n subunits)  (cytosol)
   Genes: DBJPFP_09280

234. mRNA synthesis
   0.400316 CTP + 0.645033 GTP + 0.432248 UTP + 0.524271 ATP → mRNA + 2.00187 PPi  (cytosol)
   Genes: (DBJPFP_03665 or DBJPFP_03670) and DBJPFP_07630 and DBJPFP_04445 and DBJPFP_11020 and DBJPFP_11610 and DBJPFP_10065 and DBJPFP_05545

235. 3-hydroxyacyl-[acyl-carrier-protein] dehydratase (n-C14:1), EC 4.2.1.61
   (R)-3-hydroxy-cis-myristol-7-eoyl-[acyl-carrier protein] ⇌ H2O + trans-3-cis-7-myristoleoyl-[acyl-carrier protein]  (cytosol)
   Genes: DBJPFP_11625

236. 8-methyl-3-oxo-decanoyl-ACP:NADP+ oxidoreductase, EC 1.1.1.0
   NADPH + H+ + 8-methyl-3-oxo-decanoyl-ACP ⇌ NADP + 8-methyl-3-hydroxy-decanoyl-ACP  (cytosol)
   Genes: DBJPFP_14765

237. 4-methyl-3-oxo-hexanoyl-ACP:NADP+ oxidoreductase, EC 1.1.1.0
   NADPH + H+ + 4-methyl-3-oxo-hexanoyl-ACP ⇌ NADP + 4-methyl-3-hydroxy-hexanoyl-ACP  (cytosol)
   Genes: DBJPFP_14765

238. 4-methyl-3-hydroxy-hexanoyl-ACP hydro-lyase, EC 4.2.1.0
   4-methyl-3-hydroxy-hexanoyl-ACP ⇌ H2O + 4-methyl-trans-hex-2-enoyl-ACP  (cytosol)
   Genes: DBJPFP_11625

239. 4-methyl-trans-hex-2-enoyl-ACP:NAD+ oxidoreductase (A-specific), EC 1.3.1.0
   NADH + H+ + 4-methyl-trans-hex-2-enoyl-ACP → NAD + 4-methyl-hexanoyl-ACP  (cytosol)
   Genes: DBJPFP_03400

240. hydrogen peroxide reductase (thioredoxin), EC 1.11.1.-
   H2O2 + trdrd → 2 H2O + trdox  (cytosol)
   Genes: DBJPFP_00020

241. stearoyl-lipoteichoic acid synthesis (n=24), linked, glucose substituted, EC 2.4.1.52
   24 UDP-glucose + Stearoyllipoteichoic acid (n=24), linked, unsubstituted ⇌ 24 UDP + Stearoyllipoteichoic acid (n=24), linked, glucose substituted  (cytosol)
   Genes: DBJPFP_08000

242. protein-dithiol:NADP+ oxidoreductase, EC 1.8.1.8
   NADP + Protein dithiol ⇌ NADPH + H+ + Protein disulfide  (cytosol)
   Genes: DBJPFP_03300

243. Cystathionine L-homocysteine-lyase (deaminating), EC 4.4.1.8
   H2O + Cystathionine → NH3 + Pyruvate + Homocysteine  (cytosol)
   Genes: DBJPFP_14480

244. UTP:pyruvate 2-O-phosphotransferase, EC 2.7.1.40
   Pyruvate + UTP → UDP + Phosphoenolpyruvate + H+  (cytosol)
   Genes: DBJPFP_11415

245. CTP:pyruvate 2-O-phosphotransferase, EC 2.7.1.40
   Pyruvate + CTP → Phosphoenolpyruvate + H+ + CDP  (cytosol)
   Genes: DBJPFP_11415

246. 10-methyl-3-oxo-dodecanoyl-ACP:NADP+ oxidoreductase, EC 1.1.1.0
   NADPH + H+ + 10-methyl-3-oxo-dodecanoyl-ACP ⇌ NADP + 10-methyl-3-hydroxy-dodecanoyl-ACP  (cytosol)
   Genes: DBJPFP_14765

247. 10-methyl-3-hydroxy-dodecanoyl-ACP hydro-lyase, EC 4.2.1.0
   10-methyl-3-hydroxy-dodecanoyl-ACP ⇌ H2O + 10-methyl-trans-dodec-2-enoyl-ACP  (cytosol)
   Genes: DBJPFP_11625

248. 10-methyl-trans-dodec-2-enoyl-ACP:NAD+ oxidoreductase (A-specific), EC 1.3.1.0
   NADH + H+ + 10-methyl-trans-dodec-2-enoyl-ACP → NAD + 10-methyl-dodecanoyl-ACP  (cytosol)
   Genes: DBJPFP_03400

249. 12-methyl-3-oxo-tridecanoyl-ACP:NADP+ oxidoreductase, EC 1.1.1.0
   NADPH + H+ + 12-methyl-3-oxo-tridecanoyl-ACP ⇌ NADP + 12-methyl-3-hydroxy-tridecanoyl-ACP  (cytosol)
   Genes: DBJPFP_14765

250. Nucleoside triphosphate pyrophosphorylase (dttp), EC 3.6.1.-
   H2O + TTP → PPi + 2 H+ + dTMP  (cytosol)
   Genes: DBJPFP_14995

251. diacylglycerol kinase (n-C14:0), EC 2.7.1.107
   ATP + 1,2-Diacyl-sn-glycerol ditetradecanoyl → ADP + 1,2-ditetradecanoyl-sn-glycerol 3-phosphate  (cytosol)
   Genes: DBJPFP_03345

252. 4-(phosphonooxy)threonine:NAD oxidoreductase, EC 1.1.1.262
   NAD + 4-(Phosphonooxy)-threonine → NADH + CO2 + 3-Amino-2-oxopropyl phosphate  (cytosol)
   Genes: DBJPFP_08630

253. diacylglycerol kinase (n-C16:1), EC 2.7.1.107
   ATP + 1,2-Diacyl-sn-glycerol dihexadec-9-enoyl → ADP + 1,2-dihexadec-9-enoyl-sn-glycerol 3-phosphate  (cytosol)
   Genes: DBJPFP_03345

254. [c0], EC 2.5.1.17
   2 ATP + Reduced-Flavoproteins + 2 Cbi(II) ⇌ 3 H+ + 2 Triphosphate + 2 Adenosyl cobinamide + Oxidized-Flavoproteins  (cytosol)
   Genes: DBJPFP_00420

255. adenylate kinase (Inorganic triphosphate)
   AMP + Triphosphate ⇌ ADP + PPi  (cytosol)
   Genes: DBJPFP_08735

256. trans,trans,cis-geranylgeranyl-diphosphate:isopentenyl-diphosphategeranylgeranylcistransferase, EC 2.5.1.-, 2.5.1.31
   Isopentenyldiphosphate + trans,trans,cis-Geranylgeranyl diphosphate → PPi + H+ + ditrans,dicis-Pentaprenyl diphosphate  (cytosol)
   Genes: DBJPFP_04465

257. ditrans,dicis-pentaprenyl-diphosphate:isopentenyl-diphosphatepentaprenylcistransferase, EC 2.5.1.-, 2.5.1.31
   Isopentenyldiphosphate + ditrans,dicis-Pentaprenyl diphosphate → PPi + H+ + ditrans,tricis-Hexaprenyl diphosphate  (cytosol)
   Genes: DBJPFP_04465

258. ditrans,tricis-hexaprenyl-diphosphate:isopentenyl-diphosphatehexaprenylcistransferase, EC 2.5.1.-, 2.5.1.31
   Isopentenyldiphosphate + ditrans,tricis-Hexaprenyl diphosphate → PPi + H+ + ditrans,tetracis-Heptaprenyl diphosphate  (cytosol)
   Genes: DBJPFP_04465

259. ditrans,tetracis-heptaprenyl-diphosphate:isopentenyl-diphosphateheptaprenylcistransferase, EC 2.5.1.-, 2.5.1.31
   Isopentenyldiphosphate + ditrans,tetracis-Heptaprenyl diphosphate → PPi + H+ + ditrans,pentacis-Octaprenyl diphosphate  (cytosol)
   Genes: DBJPFP_04465

260. ditrans,pentacis-octaprenyl-diphosphate:isopentenyl-diphosphateoctaprenylcistransferase, EC 2.5.1.-, 2.5.1.31
   Isopentenyldiphosphate + ditrans,pentacis-Octaprenyl diphosphate → PPi + H+ + ditrans,hexacis-Nonaprenyl diphosphate  (cytosol)
   Genes: DBJPFP_04465

261. ditrans,hexacis-nonaprenyl-diphosphate:isopentenyl-diphosphatenonaprenylcistransferase, EC 2.5.1.-, 2.5.1.31
   Isopentenyldiphosphate + ditrans,hexacis-Nonaprenyl diphosphate → PPi + H+ + all trans Decaprenyl diphosphate  (cytosol)
   Genes: DBJPFP_04465

262. di-trans,poly-cis-decaprenyl-diphosphate:isopentenyl-diphosphate undecaprenylcistransferase, EC 2.5.1.-, 2.5.1.31
   Isopentenyldiphosphate + all trans Decaprenyl diphosphate → PPi + H+ + Bactoprenyl diphosphate  (cytosol)
   Genes: DBJPFP_04465

263. sul00008_c
   L-Lactate + DsrC-disulfide-form → DsrC-L-Cysteine + Pyruvate  (cytosol)
   Genes: DBJPFP_10950 and DBJPFP_10945

264. rxn04132
   H2O + 5-Hydroxyisourate → CO2 + H+ + (R)-Allantoin  (cytosol)

265. ATP aminohydrolase, EC 3.5.4.18
   H2O + ATP + H+ → NH3 + ITP  (cytosol)

266. rxn04133
   H2O + 5-Hydroxyisourate → CO2 + H+ + Allantoin  (cytosol)

267. RXN-13329
   NH3 + Glyoxalate → H2O + Iminoglycine  (cytosol)

268. enterobactin Fe(III) binding (spontaneous)
   Enterobactin + fe3 ⇌ Fe-enterochlin  (extracellular)

269. UDP-N-acetyl-D-glucosamine pyrophosphohydrolase (periplasm), EC 3.6.1.45
   N-Acetyl-D-glucosamine1-phosphate + 2 H+ + UMP → H2O + UDP-N-acetylglucosamine  (cytosol)

270. palmitoyl-lipoteichoic acid synthesis (n=24), linked, N-acetylglucosamine substituted, EC 2.7.8.-
   24 UDP-N-acetylglucosamine + Palmitoyllipoteichoic acid (n=24), linked, unsubstituted ⇌ 24 UDP + Palmitoyllipoteichoic acid (n=24), linked, N-acetyl-D-glucosamine  (cytosol)
   Genes: DBJPFP_15080 or DBJPFP_08135 or DBJPFP_15545

271. anteisopentadecanoyl-lipoteichoic acid synthesis (n=24), linked, N-acetylglucosamine substituted, EC 2.7.8.-
   24 UDP-N-acetylglucosamine + Anteisopentadecanoyllipoteichoic acid (n=24), linked, unsubstituted ⇌ 24 UDP + Anteisopentadecanoyllipoteichoic acid (n=24), linked, N-acetyl-D-glucosamine  (cytosol)
   Genes: DBJPFP_15080 or DBJPFP_08135 or DBJPFP_15545

272. isopentadecanoyl-lipoteichoic acid synthesis (n=24), linked, N-acetylglucosamine substituted, EC 2.7.8.-
   24 UDP-N-acetylglucosamine + Isopentadecanoyllipoteichoic acid (n=24), linked, unsubstituted ⇌ 24 UDP + Isopentadecanoyllipoteichoic acid (n=24), linked, N-acetyl-D-glucosamine  (cytosol)
   Genes: DBJPFP_15080 or DBJPFP_08135 or DBJPFP_15545

273. stearoyl-lipoteichoic acid synthesis (n=24), linked, N-acetylglucosamine substituted, EC 2.7.8.-
   24 UDP-N-acetylglucosamine + Stearoyllipoteichoic acid (n=24), linked, unsubstituted ⇌ 24 UDP + Stearoyllipoteichoic acid (n=24), linked, N-acetyl-D-glucosamine  (cytosol)
   Genes: DBJPFP_15080 or DBJPFP_08135 or DBJPFP_15545

274. isohexadecanoyl-lipoteichoic acid synthesis (n=24), linked, N-acetylglucosamine substituted, EC 2.7.8.-
   24 UDP-N-acetylglucosamine + Isohexadecanoyllipoteichoic acid (n=24), linked, unsubstituted ⇌ 24 UDP + Isohexadecanoyllipoteichoic acid (n=24), linked, N-acetyl-D-glucosamine  (cytosol)
   Genes: DBJPFP_15080 or DBJPFP_08135 or DBJPFP_15545

275. myristoyl-lipoteichoic acid synthesis (n=24), linked, N-acetylglucosamine substituted, EC 2.7.8.-
   24 UDP-N-acetylglucosamine + Myristoyllipoteichoic acid (n=24), linked, unsubstituted ⇌ 24 UDP + Myristoyllipoteichoic acid (n=24), linked, N-acetyl-D-glucosamine  (cytosol)
   Genes: DBJPFP_15080 or DBJPFP_08135 or DBJPFP_15545

276. isotetradecanoyl-lipoteichoic acid synthesis (n=24), linked, N-acetylglucosamine substituted, EC 2.7.8.-
   24 UDP-N-acetylglucosamine + Isotetradecanoyllipoteichoic acid (n=24), linked, unsubstituted ⇌ 24 UDP + Isotetradecanoyllipoteichoic acid (n=24), linked, N-acetyl-D-glucosamine  (cytosol)
   Genes: DBJPFP_15080 or DBJPFP_08135 or DBJPFP_15545

277. sulfoethylcysteine synthase
   NADH + H+ + 2-(sulfomethyl)thiazolidine-4-carboxylic acid → NAD + sulfoethylcysteine  (cytosol)

278. 2-Oxoglutarate:NADP+ 2-oxidoreductase (CoA-succinylating), EC 1.2.1.52
   NADPH + CO2 + Succinyl-CoA → NADP + CoA + 2-Oxoglutarate  (cytosol)

279. D-Lysine:2-oxoglutarate aminotransferase, EC 2.6.1.21
   D-Lysine + 2-Oxoglutarate → L-Glutamate + 2-Oxo-6-aminocaproate  (cytosol)

280. 7,8-didemethyl-8-hydroxy-5-deazariboflavin synthetase
   H2O + 2 NADP + p-hydroxyphenylpyruvate + 4--1-D-Ribitylamino-5-aminouracil → 7,8-didemethyl-8-hydroxy-5-deazariboflavin + 2 NADPH + NH3 + 2 H+ + Oxalate  (cytosol)

281. alpha-ketosubmerate:CoA ligase
   Glycerate + Pimeloyl-CoA → 2-oxooctanedioic acid + H2O + Acetyl-CoA  (cytosol)

282. alpha-ketosubmerate decarboxylase
   H+ + 2-oxooctanedioic acid → CO2 + 7-oxoheptanoic acid  (cytosol)

283. 2-phospho-L-lactate synthase
   GTP + L-Lactate → GDP + H+ + 2-phospho-L-lactate  (cytosol)

284. LPPG synthetase
   2-phospho-L-lactate + GTP → lactyl-(2)-diphospho-(5')-guanosine + PPi  (cytosol)